AGORA2 Enterococcus faecalis ATCC 6055: O-glycan degradation
Organism: Enterococcus faecalis ATCC 6055
5 reactions and 6 genes.

reaction | equation | compartment | EC | gene rule | PMID
GD1b synthase | CMP-N-acetyl-beta-neuraminate(2-) + ganglioside GM1 <-> CMP + GD1b + H+ | cytosol | - | WOU_RS08595 | -
GD2 synthase | N-Acetyl-D-galactosaminyl-1,4-beta-N-acetylneuraminyl-2,3-alpha-D- galactosyl-1,4-beta-D-glucosylceramide + CMP-N-acetyl-beta-neuraminate(2-) <-> CMP + GD2 + H+ | cytosol | - | WOU_RS08595 | -
GQ1 synthase | CMP-N-acetyl-beta-neuraminate(2-) + GT1a <-> CMP + GQ1 + H+ | cytosol | - | WOU_RS08595 | -
GT1b synthase | CMP-N-acetyl-beta-neuraminate(2-) + N-acetylneuraminosyl-D-galactosyl-N-acetyl-D-galactosaminyl-(N-acetylneuraminosyl)-D-galactosyl-D-glucosylceramide dianion <-> CMP + GT1b + H+ | cytosol | - | WOU_RS08595 | -
Sialidase, Cytosol (Neu2) | GT1b + H2O -> N-acetylneuraminate + GD1b | cytosol | - | WP_010828724.1 or WOU_RS08795 or WOU_RS10270 or WOU_RS10245 or WOU_RS11775 | -

Genes: WOU_RS08595, WP_010828724.1, WOU_RS08795, WOU_RS10270, WOU_RS10245, WOU_RS11775